AGORA2 Escherichia coli 2861200: Plant polysaccharide degradation
Organism: Escherichia coli 2861200
8 reactions and 9 genes.

1. UDP-apiose:apigenin 7-O-beta-D-glucoside 2-O-beta-D-apiofuranosyltransferase (ABGAFT)
   Apigenin 7-O-beta-D-glucoside + UDP-apiose <-> Apigenin 7-O-[beta-D-apiosyl-(1->2)-beta-D-glucoside] + H+ + UDP  (cytosol)
   Genes: EC2861200_RS03075

2. ATP:L-arabinose 1-phosphotransferase (ARABPT)
   L-arabinose + ATP <-> ADP + beta-L-Arabinose 1-phosphate  (cytosol)
   Genes: EC2861200_RS23455 or WP_000144074.1

3. a-galactosidase (stachyose) (STYSGH), EC 3.2.1.22
   H2O + Stachyose <-> D-Galactose + Raffinose  (cytosol)
   Genes: WP_000433621.1 or EC2861200_RS24635 or EC2861200_RS00370

4. Raffinose galactohydrolase (RAFGH), EC 3.2.1.22
   H2O + Raffinose -> D-Galactose + Sucrose  (cytosol)
   Genes: WP_000433621.1 or EC2861200_RS00370 or EC2861200_RS24635

5. sucrose hydrolyzing enzyme (SUCR), EC 3.2.1.26
   H2O + Sucrose -> D-Fructose + D-glucose  (cytosol)
   Genes: EC2861200_RS04700

6. raffinose hydrolyzing enzyme (RAFH), EC 3.2.1.26
   H2O + Raffinose -> D-Fructose + Melibiose  (cytosol)
   Genes: EC2861200_RS00360

7. a-galactosidase (melibiose) (GALS3), EC 3.2.1.22
   H2O + Melibiose -> D-Galactose + D-glucose  (cytosol)
   Genes: EC2861200_RS24635 or EC2861200_RS00370 or WP_000433621.1

8. Vicianin hydrolase (VCNH)
   Benzaldehyde cyanohydrin + Vicianose <-> H2O + (R)-Vicianin  (cytosol)
   Genes: EC2861200_RS22295

Genes: EC2861200_RS03075, EC2861200_RS23455, WP_000144074.1, EC2861200_RS24635, EC2861200_RS00370, WP_000433621.1, EC2861200_RS00360, EC2861200_RS04700, EC2861200_RS22295